Tryptophan metabolism in Eggerthella lenta
Subsystem of Eggerthella_lenta_DSM11767 (turnbaughlab/2022_Elenta_metabolicReconstructions), a genome-scale metabolic model of Eggerthella lenta. It holds 9 reactions and 8 genes.

reaction | equation | compartment | EC | gene rule | PMID
5HLTDL: 5-Hydroxy-L-Tryptophan Decarboxy-Lyase | 5-hydroxy-L-tryptophan + H+ => CO2 + serotonin(1+) | cytosol | 4.1.1.28 | Eggerthella_lenta_DSM11767.CDS.2354 or Eggerthella_lenta_DSM11767.CDS.2354_CDS | -
5HXKYNDCL: 5-Hydroxykynurenamine Decarboxy-Lyase | 5-hydroxykynurenine + H+ => 5-Hydroxykynurenamine + CO2 | cytosol | 4.1.1.28 | Eggerthella_lenta_DSM11767.CDS.2354 or Eggerthella_lenta_DSM11767.CDS.2354_CDS | -
FEDHPNTOR: 5-(2-Formylethyl)-4,6-dihydroxypicolinate: NADP+ Oxidoreductase | 5-(beta-Formylethyl)-4,6-dihydroxypicolinate + H2O + NADP+ <=> 5-(beta-Carboxyethyl)-4,6-dihydroxypicolinate + 2 H+ + NADPH | cytosol | - | Eggerthella_lenta_DSM11767.CDS.2753 or Eggerthella_lenta_DSM11767.CDS.2753_CDS | -
FEDHPOR: 5-(2-Formylethyl)-4,6-dihydroxypicolinate: NAD+ Oxidoreductase | 5-(beta-Formylethyl)-4,6-dihydroxypicolinate + H2O + NAD+ <=> 5-(beta-Carboxyethyl)-4,6-dihydroxypicolinate + 2 H+ + NADH | cytosol | - | Eggerthella_lenta_DSM11767.CDS.2753_CDS or Eggerthella_lenta_DSM11767.CDS.2753 | -
HMR_4227: Catalase | 2 3-hydroxyanthranilate + 4 O2 => Cinnavalininate + 2 Hydrogen peroxide + 4 H+ + 2 superoxide | cytosol | - | Eggerthella_lenta_DSM11767.CDS.3367 or Eggerthella_lenta_DSM11767.CDS.3367_CDS | -
TRPS1: tryptophan synthase (indoleglycerol phosphate) | C-(3-Indolyl)-glycerol 3-phosphate + L-serine => Glyceraldehyde 3-phosphate + H2O + L-tryptophan | cytosol | 4.2.1.20 | Eggerthella_lenta_DSM11767.CDS.1186 or Eggerthella_lenta_DSM11767.CDS.1186_CDS | -
TRPS3r: (1S,2R)-1-C-(indol-3-yl)glycerol 3-phosphate | C-(3-Indolyl)-glycerol 3-phosphate <=> Glyceraldehyde 3-phosphate + Indole | cytosol | - | Eggerthella_lenta_DSM11767.CDS.1186_CDS or Eggerthella_lenta_DSM11767.CDS.1186 | -
TRPS2: tryptophan synthase (indole) | Indole + L-serine => H2O + L-tryptophan | cytosol | 4.2.1.122, 4.2.1.20 | Eggerthella_lenta_DSM11767.CDS.1186 or Eggerthella_lenta_DSM11767.CDS.1186_CDS | -
LTDCL: L-Tryptophan Decarboxy-Lyase | H+ + L-tryptophan => CO2 + tryptaminium | cytosol | 4.1.1.28 | Eggerthella_lenta_DSM11767.CDS.2354 or Eggerthella_lenta_DSM11767.CDS.2354_CDS | -

Genes: Eggerthella_lenta_DSM11767.CDS.2354, Eggerthella_lenta_DSM11767.CDS.2354_CDS, Eggerthella_lenta_DSM11767.CDS.2753, Eggerthella_lenta_DSM11767.CDS.2753_CDS, Eggerthella_lenta_DSM11767.CDS.3367, Eggerthella_lenta_DSM11767.CDS.3367_CDS, Eggerthella_lenta_DSM11767.CDS.1186, Eggerthella_lenta_DSM11767.CDS.1186_CDS